Beta oxidation of unsaturated fatty acids (n-9) (peroxisomal) in Homo sapiens
Subsystem of blankName (saracardoso/Metabolic_Models), a genome-scale metabolic model of Homo sapiens. It holds 38 reactions and 9 genes.

- hexacosenoyl-CoA + O2 => H2O2 + trans,cis-2,17-hexacosadienoyl-CoA in the peroxisome. MAR03326 (EC 1.3.3.6), encoded by ACOX3 or ACOX1.
- H2O + trans,cis-2,17-hexacosadienoyl-CoA => 3(S)-hydroxy-hexacosenoyl-CoA in the peroxisome. MAR03327 (EC 4.2.1.17), encoded by HADHA and EHHADH and ECI1 and ECI2.
- 3(S)-hydroxy-hexacosenoyl-CoA + NAD+ => 3-oxo-hexacosenoyl-CoA + H+ + NADH in the peroxisome. MAR03328 (EC 1.1.1.35, 1.1.1.211), encoded by ACAA1 and EHHADH and HSD17B4.
- 3-oxo-hexacosenoyl-CoA + CoA => (15Z)-tetracosenoyl-CoA + acetyl-CoA in the peroxisome. MAR03329 (EC 2.3.1.16), encoded by ACAA1 and MYO5B.
- (15Z)-tetracosenoyl-CoA + O2 => H2O2 + trans,cis-2,15-tetracosadienoyl-CoA in the peroxisome. MAR03330 (EC 1.3.3.6), encoded by ACOX3 or ACOX1.
- H2O + trans,cis-2,15-tetracosadienoyl-CoA => 3(S)-hydroxy-cis-15-tetracosaenoyl-CoA in the peroxisome. MAR03331 (EC 4.2.1.17), encoded by HADHA and EHHADH and ECI1 and ECI2.
- 3(S)-hydroxy-cis-15-tetracosaenoyl-CoA + NAD+ => 3-oxo-cis-15-tetracosaenoyl-CoA + H+ + NADH in the peroxisome. MAR03332 (EC 1.1.1.35, 1.1.1.211), encoded by ACAA1 and EHHADH and HSD17B4.
- 3-oxo-cis-15-tetracosaenoyl-CoA + CoA => (13Z)-docosenoyl-CoA + acetyl-CoA in the peroxisome. MAR03333 (EC 2.3.1.16), encoded by ACAA1 and MYO5B.
- (13Z)-docosenoyl-CoA + O2 => H2O2 + trans,cis-2,13-docosadienoyl-CoA in the peroxisome. MAR03334 (EC 1.3.3.6), encoded by ACOX3 or ACOX1.
- H2O + trans,cis-2,13-docosadienoyl-CoA => 3(S)-hydroxy-13-cis-docosenoyl-CoA in the peroxisome. MAR03335 (EC 4.2.1.17), encoded by HADHA and EHHADH and ECI1 and ECI2.
- 3(S)-hydroxy-13-cis-docosenoyl-CoA + NAD+ => 3-oxo-13cis-docosenoyl-CoA + H+ + NADH in the peroxisome. MAR03336 (EC 1.1.1.35, 1.1.1.211), encoded by ACAA1 and EHHADH and HSD17B4.
- 3-oxo-13cis-docosenoyl-CoA + CoA => (11Z)-eicosenoyl-CoA + acetyl-CoA in the peroxisome. MAR03337 (EC 2.3.1.16), encoded by ACAA1 and MYO5B.
- (11Z)-eicosenoyl-CoA + O2 => H2O2 + trans,cis-2,11-eicosadienoyl-CoA in the peroxisome. MAR03338 (EC 1.3.3.6), encoded by ACOX3 or ACOX1.
- H2O + trans,cis-2,11-eicosadienoyl-CoA => 3(S)-hydroxy-11-cis-eicosenoyl-CoA in the peroxisome. MAR03339 (EC 4.2.1.17), encoded by HADHA and EHHADH and ECI1 and ECI2.
- 3(S)-hydroxy-11-cis-eicosenoyl-CoA + NAD+ => 3-oxo-11-cis-eicosenoyl-CoA + H+ + NADH in the peroxisome. MAR03340 (EC 1.1.1.35, 1.1.1.211), encoded by ACAA1 and EHHADH and HSD17B4.
- 3-oxo-11-cis-eicosenoyl-CoA + CoA => acetyl-CoA + oleoyl-CoA in the peroxisome. MAR03341 (EC 2.3.1.16), encoded by ACAA1 and MYO5B.
- O2 + oleoyl-CoA => H2O2 + trans,cis-octadeca-2,9-dienoyl-CoA in the peroxisome. MAR03342 (EC 1.3.3.6), encoded by ACOX3 or ACOX1.
- H2O + trans,cis-octadeca-2,9-dienoyl-CoA => (S)-3-hydroxyoleyleoyl-CoA in the peroxisome. MAR03343 (EC 4.2.1.17), encoded by HADHA and EHHADH and ECI1 and ECI2.
- (S)-3-hydroxyoleyleoyl-CoA + NAD+ => 3-oxooleoyl-CoA + H+ + NADH in the peroxisome. MAR03344 (EC 1.1.1.35, 1.1.1.211), encoded by ACAA1 and EHHADH and HSD17B4.
- 3-oxooleoyl-CoA + CoA => 7-hexadecenoyl-CoA + acetyl-CoA in the peroxisome. MAR03345 (EC 2.3.1.16), encoded by ACAA1 and MYO5B.
- 7-hexadecenoyl-CoA + O2 => H2O2 + trans,cis-hexadeca-2,7-dienoyl-CoA in the peroxisome. MAR03346 (EC 1.3.3.6), encoded by ACOX3 or ACOX1. PMID 1047780, 8973539, 11135616.
- H2O + trans,cis-hexadeca-2,7-dienoyl-CoA => (S)-3-hydroxy-7-hexadecenoyl-CoA in the peroxisome. MAR03347 (EC 4.2.1.17), encoded by HADHA and EHHADH and ECI1 and ECI2. PMID 9920399, 10407780, 9568246, 7923814.
- (S)-3-hydroxy-7-hexadecenoyl-CoA + NAD+ => 3-oxo-7-hexadecenoyl-CoA + H+ + NADH in the peroxisome. MAR03348 (EC 1.1.1.35, 1.1.1.211), encoded by ACAA1 and EHHADH and HSD17B4. PMID 7923814, 8319713, 11427448, 9920399.
- 3-oxo-7-hexadecenoyl-CoA + CoA => 5-tetradecenoyl-CoA + acetyl-CoA in the peroxisome. MAR03349 (EC 2.3.1.16), encoded by ACAA1 and MYO5B. PMID 7923814, 9920399, 9568246.
- 5-tetradecenoyl-CoA + O2 => H2O2 + trans,cis-myristo-2,5-dienoyl-CoA in the peroxisome. MAR03350 (EC 1.3.3.6), encoded by ACOX3 or ACOX1. PMID 1047780, 8973539, 11135616.
- H2O + trans,cis-myristo-2,5-dienoyl-CoA => cis-(3S)-hydroxytetradec-5-enoyl-CoA in the peroxisome. MAR03351 (EC 4.2.1.17), encoded by HADHA and EHHADH and ECI1 and ECI2. PMID 9568246, 7923814, 9920399, 10407780.
- cis-(3S)-hydroxytetradec-5-enoyl-CoA + NAD+ => 3-oxomyrist-5-enoyl-CoA + H+ + NADH in the peroxisome. MAR03352 (EC 1.1.1.35, 1.1.1.211), encoded by ACAA1 and EHHADH and HSD17B4. PMID 8319713, 11427448, 9920399, 7923814.
- 3-oxomyrist-5-enoyl-CoA + CoA => (3Z)-dodecenoyl-CoA + acetyl-CoA in the peroxisome. MAR03353 (EC 2.3.1.16), encoded by ACAA1 and MYO5B. PMID 9920399, 9568246, 7923814.
- (2E)-dodecenoyl-CoA <=> (3Z)-dodecenoyl-CoA in the peroxisome. MAR03355 (EC 5.3.3.8), encoded by HADHA and EHHADH and ECI1 and ECI2. PMID 8486162.
- O2 + palmitoleoyl-CoA => H2O2 + trans,cis-hexadeca-2,9-dienoyl-CoA in the peroxisome. MAR03364 (EC 1.3.3.6), encoded by ACOX3 or ACOX1. PMID 1047780, 8973539, 11135616.
- H2O + trans,cis-hexadeca-2,9-dienoyl-CoA => (S)-3-hydroxypalmitoleoyl-CoA in the peroxisome. MAR03365 (EC 4.2.1.17), encoded by HADHA and EHHADH and ECI1 and ECI2. PMID 9920399, 10407780, 9568246, 7923814.
- (S)-3-hydroxypalmitoleoyl-CoA + NAD+ => 3-oxopalmitoleoyl-CoA + H+ + NADH in the peroxisome. MAR03367 (EC 1.1.1.35, 1.1.1.211), encoded by ACAA1 and EHHADH and HSD17B4. PMID 7923814, 8319713, 11427448, 9920399.
- 3-oxopalmitoleoyl-CoA + CoA => (7Z)-tetradecenoyl-CoA + acetyl-CoA in the peroxisome. MAR03368 (EC 2.3.1.16), encoded by ACAA1 and MYO5B. PMID 7923814, 9920399, 9568246.
- (7Z)-tetradecenoyl-CoA + O2 => H2O2 + trans,cis-myristo-2,7-dienoyl-CoA in the peroxisome. MAR03369 (EC 1.3.3.6), encoded by ACOX3 or ACOX1. PMID 1047780, 8973539, 11135616.
- H2O + trans,cis-myristo-2,7-dienoyl-CoA => cis-(3S)-hydroxytetradec-7-enoyl-CoA in the peroxisome. MAR03370 (EC 4.2.1.17), encoded by HADHA and EHHADH and ECI1 and ECI2. PMID 9568246, 7923814, 9920399, 10407780.
- cis-(3S)-hydroxytetradec-7-enoyl-CoA + NAD+ => 3-oxomyrist-7-enoyl-CoA + H+ + NADH in the peroxisome. MAR03372 (EC 1.1.1.35, 1.1.1.211), encoded by ACAA1 and EHHADH and HSD17B4. PMID 8319713, 11427448, 9920399, 7923814.
- 3-oxomyrist-7-enoyl-CoA + CoA => (5Z)-dodecenoyl-CoA + acetyl-CoA in the peroxisome. MAR03373 (EC 2.3.1.16), encoded by ACAA1 and MYO5B. PMID 9920399, 9568246, 7923814.
- (2E)-dodecenoyl-CoA <=> (5Z)-dodecenoyl-CoA in the peroxisome. MAR03375 (EC 5.3.3.8), encoded by HADHA and EHHADH and ECI1 and ECI2.